# Base excision repair - Enterobacteriaceae bacterium FGI 57
KEGG pathway ebf03410
Organism: Enterobacteriaceae bacterium FGI 57 (Prokaryotes > Bacteria > Enterobacteria > unclassified Enterobacteriaceae)
Genes are placed on KEGG's reference pathway by orthology. The organism may not use every step.
Class: Genetic Information Processing > Replication and repair

Genes
- endonuclease III (D782_2045): DNA-(apurinic or apyrimidinic site) lyase [K10773; EC 3.2.2.-, 4.2.99.18]
- D782_1096: Uracil-DNA glycosylase [K03648; EC 3.2.2.27]
- D782_0739: A/G-specific DNA-adenine glycosylase [K03575; EC 3.2.2.31]
- D782_0091: formamidopyrimidine-DNA glycosylase Fpg [K10563; EC 3.2.2.23, 4.2.99.18]
- D782_3140: formamidopyrimidine-DNA glycosylase [K05522; EC 3.2.2.-, 4.2.99.18]
- D782_1556: 3-methyladenine DNA glycosylase/8-oxoguanine DNA glycosylase [K01247; EC 3.2.2.21]
- D782_0184: DNA-3-methyladenine glycosylase I [K01246; EC 3.2.2.20]
- D782_0625: G:T/U mismatch-specific DNA glycosylase [K03649; EC 3.2.2.28]
- D782_2557: exodeoxyribonuclease III [K01142; EC 3.1.11.2]
- D782_1461: apurinic endonuclease APN1 [K01151; EC 3.1.21.2]
- D782_4492: DNA polymerase I family protein with 3'-5'-exonuclease and polymerase domains [K02335; EC 2.7.7.7]
- D782_0821: single-stranded-DNA-specific exonuclease RecJ [K07462; EC 3.1.-.-]
- D782_0078: NAD-dependent DNA ligase [K01972; EC 6.5.1.2]
- D782_1240: DNA ligase, NAD-dependent [K01972; EC 6.5.1.2]
